Transport, extracellular in Enterococcus faecalis B1696 (part 1 of 2)
Subsystem of AGORA2 Enterococcus faecalis B1696, a genome-scale metabolic model of Enterococcus faecalis B1696, version 2.01. It holds 174 reactions and 181 genes.

1. 1,5-Diaminopentane (cadaverine) export
   1,5-Diaminopentane [cytosol] → 1,5-Diaminopentane [extracellular space]

2. 2-Oxobutanoate transport via proton symport, reversible
   2-Oxobutanoate [extracellular space] + proton [extracellular space] ⇌ 2-Oxobutanoate [cytosol] + proton [cytosol]

3. 4-aminobenzoic acid transport via proton symport
   4-Aminobenzoate [extracellular space] + proton [extracellular space] → 4-Aminobenzoate [cytosol] + proton [cytosol]

4. 5-Fluorouracil transport via Faciliated Diffusion
   5-Fluorouracil [extracellular space] ⇌ 5-Fluorouracil [cytosol]

5. Acetaldehyde Reversible Transport
   Acetaldehyde [extracellular space] ⇌ Acetaldehyde [cytosol]

6. N-acetylglucosamine transport via proton symport irreversible
   N-acetyl-D-glucosamine [extracellular space] + proton [extracellular space] → N-acetyl-D-glucosamine [cytosol] + proton [cytosol]

7. N-Acetyl-D-glucosamine transport via PEP:Pyr PTS, EC 2.7.1.69
   N-acetyl-D-glucosamine [extracellular space] + Phosphoenolpyruvate [cytosol] → N-acetyl-D-glucosamine 6-phosphate(2-) [cytosol] + Pyruvate [cytosol]
   Genes: unknown gene and (S9G_RS06730 or S9G_RS06735 or S9G_RS11535) and (S9G_RS06735 or S9G_RS06730 or S9G_RS11535) and S9G_RS07580

8. Transport of Pyruvate Reversible via Proton Symport
   proton [extracellular space] + Pyruvate [extracellular space] ⇌ proton [cytosol] + Pyruvate [cytosol]

9. R acetoin diffusion
   (R)-Acetoin [extracellular space] ⇌ (R)-Acetoin [cytosol]

10. acetate transporter
   Acetate [extracellular space] ⇌ Acetate [cytosol]

11. adenine transport in via proton symport
   Adenine [extracellular space] + proton [extracellular space] → Adenine [cytosol] + proton [cytosol]

12. Adenosine Transport Cnt3
   Adenosine [extracellular space] + proton [extracellular space] ⇌ Adenosine [cytosol] + proton [cytosol]

13. Adenosylcobalamin transport via ABC system
   Adenosylcobalamin [extracellular space] + ATP [cytosol] + Water [cytosol] → Adenosylcobalamin [cytosol] + ADP [cytosol] + proton [cytosol] + hydrogenphosphate [cytosol]
   Genes: 1157349.3.1565_56.peg

14. L-alanyl-L-aspartate transport via ABC system
   L-alanyl-L-aspartate [extracellular space] + ATP [cytosol] + Water [cytosol] → ADP [cytosol] + L-alanyl-L-aspartate [cytosol] + proton [cytosol] + hydrogenphosphate [cytosol]
   Genes: (S9G_RS08510 or S9G_RS18725) or (S9G_RS18715 or S9G_RS08500) or (S9G_RS08505 or S9G_RS18730) or (S9G_RS18595 or S9G_RS12835 or S9G_RS20145 or S9G_RS20075 or S9G_RS09325 or S9G_RS04565 or S9G_RS11525 or S9G_RS16545 or S9G_RS18710 or S9G_RS08030 or S9G_RS18400 or S9G_RS08485)

15. L-alanyl-L-glutamine transport via ABC system
   L-alanyl-L-glutamine [extracellular space] + ATP [cytosol] + Water [cytosol] → ADP [cytosol] + L-alanyl-L-glutamine [cytosol] + proton [cytosol] + hydrogenphosphate [cytosol]
   Genes: (S9G_RS18725 or S9G_RS08510) or (S9G_RS18715 or S9G_RS08500) or (S9G_RS08505 or S9G_RS18730) or (S9G_RS12835 or S9G_RS18595 or S9G_RS20075 or S9G_RS20145 or S9G_RS16545 or S9G_RS04565 or S9G_RS09325 or S9G_RS11525 or S9G_RS18400 or S9G_RS08485 or S9G_RS18710 or S9G_RS08030)

16. L-alanyl-L-glutamate transport via ABC system
   L-alanyl-L-glutamate [extracellular space] + ATP [cytosol] + Water [cytosol] → ADP [cytosol] + L-alanyl-L-glutamate [cytosol] + proton [cytosol] + hydrogenphosphate [cytosol]
   Genes: (S9G_RS18725 or S9G_RS08510) or (S9G_RS08500 or S9G_RS18715) or (S9G_RS08505 or S9G_RS18730) or (S9G_RS18595 or S9G_RS12835 or S9G_RS20145 or S9G_RS20075 or S9G_RS11525 or S9G_RS04565 or S9G_RS09325 or S9G_RS16545 or S9G_RS08030 or S9G_RS18710 or S9G_RS08485 or S9G_RS18400)

17. L-alanylglycine transport via ABC system
   L-alanylglycine [extracellular space] + ATP [cytosol] + Water [cytosol] → ADP [cytosol] + L-alanylglycine [cytosol] + proton [cytosol] + hydrogenphosphate [cytosol]
   Genes: (S9G_RS08510 or S9G_RS18725) or (S9G_RS08500 or S9G_RS18715) or (S9G_RS18730 or S9G_RS08505) or (S9G_RS20075 or S9G_RS20145 or S9G_RS12835 or S9G_RS18595 or S9G_RS18400 or S9G_RS08485 or S9G_RS18710 or S9G_RS08030 or S9G_RS16545 or S9G_RS09325 or S9G_RS04565 or S9G_RS11525)

18. L-alanyl-L-histidine transport via ABC system
   L-alanyl-L-histidine [extracellular space] + ATP [cytosol] + Water [cytosol] → ADP [cytosol] + L-alanyl-L-histidine [cytosol] + proton [cytosol] + hydrogenphosphate [cytosol]
   Genes: (S9G_RS18725 or S9G_RS08510) or (S9G_RS08500 or S9G_RS18715) or (S9G_RS18730 or S9G_RS08505) or (S9G_RS18595 or S9G_RS12835 or S9G_RS20145 or S9G_RS20075 or S9G_RS09325 or S9G_RS04565 or S9G_RS11525 or S9G_RS16545 or S9G_RS18710 or S9G_RS08030 or S9G_RS18400 or S9G_RS08485)

19. L-alanyl-L-leucine transport via ABC system
   L-alanyl-L-leucine [extracellular space] + ATP [cytosol] + Water [cytosol] → ADP [cytosol] + L-alanyl-L-leucine [cytosol] + proton [cytosol] + hydrogenphosphate [cytosol]
   Genes: (S9G_RS18725 or S9G_RS08510) or (S9G_RS18715 or S9G_RS08500) or (S9G_RS08505 or S9G_RS18730) or (S9G_RS18400 or S9G_RS08485 or S9G_RS18710 or S9G_RS08030 or S9G_RS16545 or S9G_RS09325 or S9G_RS04565 or S9G_RS11525 or S9G_RS20075 or S9G_RS20145 or S9G_RS12835 or S9G_RS18595)

20. Transport of Alanine via Pat4
   L-alanine [extracellular space] ⇌ L-alanine [cytosol]
   Genes: 1157349.3.1053.peg

21. L-alanyl-L-threonine transport via ABC system
   L-alanyl-L-threonine [extracellular space] + ATP [cytosol] + Water [cytosol] → ADP [cytosol] + L-alanyl-L-threonine [cytosol] + proton [cytosol] + hydrogenphosphate [cytosol]
   Genes: (S9G_RS18725 or S9G_RS08510) or (S9G_RS18715 or S9G_RS08500) or (S9G_RS18730 or S9G_RS08505) or (S9G_RS08485 or S9G_RS18400 or S9G_RS08030 or S9G_RS18710 or S9G_RS16545 or S9G_RS11525 or S9G_RS04565 or S9G_RS09325 or S9G_RS20075 or S9G_RS20145 or S9G_RS12835 or S9G_RS18595)

22. Allatoin transport in via proton symport
   Allantoin [extracellular space] + proton [extracellular space] ⇌ Allantoin [cytosol] + proton [cytosol]
   Genes: S9G_RS19470 or S9G_RS18200

23. arbutin transport via PEP:Pyr PTS
   Arbutin [extracellular space] + Phosphoenolpyruvate [cytosol] → Arbutin 6-phosphate [cytosol] + Pyruvate [cytosol]
   Genes: S9G_RS07580 and (S9G_RS05465 or S9G_RS15960 or S9G_RS11965) and (S9G_RS11965 or S9G_RS15960 or S9G_RS05465) and (S9G_RS11965 or S9G_RS15960 or S9G_RS05465) and unknown gene

24. L-arabinose transport via ABC system, EC 3.6.3.17
   L-arabinose [extracellular space] + ATP [cytosol] + Water [cytosol] → ADP [cytosol] + L-arabinose [cytosol] + proton [cytosol] + hydrogenphosphate [cytosol]
   Genes: (S9G_RS14580 and S9G_RS14585 and S9G_RS14590) or S9G_RS08640

25. L-arginine transport via ABC system, EC 3.6.3.21
   L-arginine [extracellular space] + ATP [cytosol] + Water [cytosol] → ADP [cytosol] + L-arginine [cytosol] + proton [cytosol] + hydrogenphosphate [cytosol]
   Genes: 1157349.3.240_30.peg or 1157349.3.851_30.peg

26. Y+Lat2 Utilized Transport
   L-arginine [extracellular space] + Ornithine [cytosol] ⇌ L-arginine [cytosol] + Ornithine [extracellular space]
   Genes: 1157349.3.149.peg

27. L arginine transport in via proton symport
   L-arginine [extracellular space] + proton [extracellular space] → L-arginine [cytosol] + proton [cytosol]

28. arsenobetaine transport in via ABC system
   Arsenobetaine [extracellular space] + ATP [cytosol] + Water [cytosol] → ADP [cytosol] + Arsenobetaine [cytosol] + proton [cytosol] + hydrogenphosphate [cytosol]
   Genes: S9G_RS16150 and S9G_RS16155 and S9G_RS16155

29. L-asparagine reversible transport via proton symport
   L-asparagine [extracellular space] + proton [extracellular space] ⇌ L-asparagine [cytosol] + proton [cytosol]

30. L-aspartate reversible transport via proton symport
   L-aspartate [extracellular space] + proton [extracellular space] ⇌ L-aspartate [cytosol] + proton [cytosol]

31. Calcium transport via proton antiport, irreversible
   calcium(2+) [extracellular space] + proton [cytosol] → calcium(2+) [cytosol] + proton [extracellular space]

32. Cob(1)alamin transport via ABC system, EC 3.6.3.33
   ATP [cytosol] + Cob(I)alamin [extracellular space] + Water [cytosol] → ADP [cytosol] + Cob(I)alamin [cytosol] + proton [cytosol] + hydrogenphosphate [cytosol]
   Genes: S9G_RS12110 and S9G_RS12115 and S9G_RS12120 and unknown gene

33. Cob(II)alamin transport via ABC system
   ATP [cytosol] + Cob(II)alamin [extracellular space] + Water [cytosol] → ADP [cytosol] + Cob(II)alamin [cytosol] + proton [cytosol] + hydrogenphosphate [cytosol]
   Genes: S9G_RS12110 and S9G_RS12115 and S9G_RS12120

34. cadmium transport out via ABC system, EC 3.6.3.3, 3.6.3.46
   ATP [cytosol] + Cadmium [cytosol] + Water [cytosol] → ADP [cytosol] + Cadmium [extracellular space] + proton [cytosol] + hydrogenphosphate [cytosol]
   Genes: S9G_RS07805 or S9G_RS16080 or S9G_RS10980 or S9G_RS08330

35. cellobiose transport via PEPPyr PTS
   cellobiose [extracellular space] + Phosphoenolpyruvate [cytosol] → 6-Phospho-beta-D-glucosyl-(1,4)-D-glucose [cytosol] + Pyruvate [cytosol]
   Genes: (S9G_RS09025 and (S9G_RS13110 or S9G_RS09030 or S9G_RS05570 or S9G_RS09000 or S9G_RS08155 or S9G_RS14760 or S9G_RS09805 or S9G_RS11595)) or (S9G_RS08995 or S9G_RS12730 or S9G_RS09020 or S9G_RS09800)

36. L-cysteinylglycine transport via ABC system
   ATP [cytosol] + L-cysteinylglycine [extracellular space] + Water [cytosol] → ADP [cytosol] + L-cysteinylglycine [cytosol] + proton [cytosol] + hydrogenphosphate [cytosol]
   Genes: (S9G_RS18725 or S9G_RS08510) or (S9G_RS08500 or S9G_RS18715) or (S9G_RS08505 or S9G_RS18730) or (S9G_RS20075 or S9G_RS20145 or S9G_RS12835 or S9G_RS18595 or S9G_RS18400 or S9G_RS08485 or S9G_RS18710 or S9G_RS08030 or S9G_RS16545 or S9G_RS04565 or S9G_RS09325 or S9G_RS11525)

37. choline transport via ABC system
   ATP [cytosol] + Choline [extracellular space] + Water [cytosol] → ADP [cytosol] + Choline [cytosol] + proton [cytosol] + hydrogenphosphate [cytosol]
   Genes: S9G_RS08295 and S9G_RS08280 and S9G_RS08290 and S9G_RS08285

38. Choline ABC transport
   ATP [cytosol] + Choline sulfate [extracellular space] + Water [cytosol] → ADP [cytosol] + Choline sulfate [cytosol] + proton [cytosol] + hydrogenphosphate [cytosol]
   Genes: S9G_RS08295 and S9G_RS08285 and S9G_RS08290 and S9G_RS08280

39. citrate transport in via proton symport
   Citrate [extracellular space] + proton [extracellular space] → Citrate [cytosol] + proton [cytosol]

40. CO2 Transporter via Diffusion
   Carbon dioxide [extracellular space] ⇌ Carbon dioxide [cytosol]

41. cobalt transport in/out via permease (no H+)
   Co2+ [cytosol] ⇌ Co2+ [extracellular space]
   Genes: S9G_RS08870

42. L-carnitine transport via ABC system
   ATP [cytosol] + L-Carnitine [extracellular space] + Water [cytosol] → ADP [cytosol] + L-Carnitine [cytosol] + proton [cytosol] + hydrogenphosphate [cytosol]
   Genes: S9G_RS08295 and S9G_RS08290 and S9G_RS08280 and S9G_RS08285

43. cytosine transport in via proton symport
   cytosine [extracellular space] + proton [extracellular space] → cytosine [cytosol] + proton [cytosol]
   Genes: S9G_RS19470

44. Crotono-betaine ABC transport
   ATP [cytosol] + crotonobetaine [extracellular space] + Water [cytosol] → ADP [cytosol] + crotonobetaine [cytosol] + proton [cytosol] + hydrogenphosphate [cytosol]
   Genes: S9G_RS16155 and S9G_RS16150 and S9G_RS16155

45. L-cysteine reversible transport via proton symport
   L-cysteine [extracellular space] + proton [extracellular space] ⇌ L-cysteine [cytosol] + proton [cytosol]

46. Gemcitabine (2,2-difluorodeoxycytidine) Purine nucleoside ABC transporter
   ATP [cytosol] + Gemcitabine [extracellular space] + Water [cytosol] → ADP [cytosol] + Gemcitabine [cytosol] + proton [cytosol] + hydrogenphosphate [cytosol]
   Genes: 1157349.3.176_22.peg or 1157349.3.177_22.peg or 1157349.3.178_23.peg or 1157349.3.179_24.peg or 1157349.3.180_25.peg

47. 2,2-Difluorodeoxyuridine export
   2,2-Difluorodeoxyuridine [cytosol] → 2,2-Difluorodeoxyuridine [extracellular space]
   Genes: 1157349.3.176_22.peg or 1157349.3.177_22.peg or 1157349.3.178_23.peg or 1157349.3.179_24.peg or 1157349.3.180_25.peg

48. L-Dopa/Dopamine antiport
   L-dopa [extracellular space] + Dopamine [cytosol] ⇌ L-dopa [cytosol] + Dopamine [extracellular space]
   Genes: 1157349.3.604.peg

49. L-Dopa/Dopamine antiport via Na+ and proton
   L-dopa [extracellular space] + Dopamine [cytosol] + proton [cytosol] + Sodium [extracellular space] ⇌ L-dopa [cytosol] + Dopamine [extracellular space] + proton [extracellular space] + Sodium [cytosol]
   Genes: 1157349.3.605.peg

50. Deoxyribose transport via ABC system
   ATP [cytosol] + 2-deoxy-D-ribose [extracellular space] + Water [cytosol] → ADP [cytosol] + 2-deoxy-D-ribose [cytosol] + proton [cytosol] + hydrogenphosphate [cytosol]
   Genes: unknown genes and S9G_RS18015

51. Ethanolamine transport in via proton symport
   Ethanolamine [extracellular space] + proton [extracellular space] → Ethanolamine [cytosol] + proton [cytosol]
   Genes: S9G_RS12020

52. ethanol reversible transport via proton symport
   Ethanol [extracellular space] + proton [extracellular space] ⇌ Ethanol [cytosol] + proton [cytosol]

53. 5-fluorocytosine transport via Faciliated Diffusion
   5-Fluorocytosine [extracellular space] ⇌ 5-Fluorocytosine [cytosol]

54. iron (II) transport via ABC system
   ATP [cytosol] + Fe2+ [extracellular space] + Water [cytosol] → ADP [cytosol] + Fe2+ [cytosol] + proton [cytosol] + hydrogenphosphate [cytosol]
   Genes: S9G_RS06450

55. iron (III) transport via ABC system, EC 3.6.3.30
   ATP [cytosol] + Fe3+ [extracellular space] + Water [cytosol] → ADP [cytosol] + Fe3+ [cytosol] + proton [cytosol] + hydrogenphosphate [cytosol]

56. Ferrichrome transport via ABC module
   ATP [cytosol] + Ferrichrome [extracellular space] + Water [cytosol] → ADP [cytosol] + Ferrichrome [cytosol] + proton [cytosol] + hydrogenphosphate [cytosol]
   Genes: ((S9G_RS18615 or S9G_RS18610) and S9G_RS18600 and S9G_RS18605) or (S9G_RS04960 and unknown genes

57. Folate Transport by ABCa11
   ATP [cytosol] + Folate [cytosol] + Water [cytosol] → ADP [cytosol] + Folate [extracellular space] + proton [cytosol] + hydrogenphosphate [cytosol]
   Genes: 1157349.3.896_25.peg

58. Folate secretion
   Folate [cytosol] → Folate [extracellular space]

59. formate transport in via proton symport
   Formate [extracellular space] + proton [extracellular space] ⇌ Formate [cytosol] + proton [cytosol]
   Genes: S9G_RS18540 or S9G_RS10910

60. D-fructose transport via PEP:Pyr PTS
   D-Fructose [extracellular space] + Phosphoenolpyruvate [cytosol] → D-Fructose 1-phosphate [cytosol] + Pyruvate [cytosol]
   Genes: S9G_RS07610 and unknown gene and S9G_RS07610 and S9G_RS07580 and S9G_RS07610

61. Transport of D-Fructose via Uniport
   D-Fructose [extracellular space] ⇌ D-Fructose [cytosol]

62. Galactitol transport via PEP:Pyr PTS
   galactitol [extracellular space] + Phosphoenolpyruvate [cytosol] → Galactitol 1-phosphate [cytosol] + Pyruvate [cytosol]
   Genes: S9G_RS07580 and unknown genes

63. D-galactose transport via ABC system, EC 3.6.3.17
   ATP [cytosol] + D-Galactose [extracellular space] + Water [cytosol] → ADP [cytosol] + D-Galactose [cytosol] + proton [cytosol] + hydrogenphosphate [cytosol]

64. Galactose Transport (Uniport)
   D-Galactose [extracellular space] ⇌ D-Galactose [cytosol]

65. D-glucosamine transport via PEP:Pyr PTS
   D-Glucosamine [extracellular space] + Phosphoenolpyruvate [cytosol] → D-Glucosamine 6-phosphate [cytosol] + Pyruvate [cytosol]
   Genes: unknown gene and S9G_RS07580

66. gbbtn[c] ABC transport
   ATP [cytosol] + gamma-butyrobetaine [extracellular space] + Water [cytosol] → ADP [cytosol] + gamma-butyrobetaine [cytosol] + proton [cytosol] + hydrogenphosphate [cytosol]
   Genes: S9G_RS16155 and S9G_RS16150 and S9G_RS16155

67. D-gluconate transport via proton symport, reversible
   D-gluconate [extracellular space] + proton [extracellular space] ⇌ D-gluconate [cytosol] + proton [cytosol]

68. D-glucose transport via ABC system, EC 3.6.3.17
   ATP [cytosol] + D-glucose [extracellular space] + Water [cytosol] → ADP [cytosol] + D-glucose [cytosol] + proton [cytosol] + hydrogenphosphate [cytosol]
   Genes: (S9G_RS14590 and S9G_RS14585 and S9G_RS14580) or S9G_RS08640

69. D-glucose transport via PEP:Pyr PTS
   D-glucose [extracellular space] + Phosphoenolpyruvate [cytosol] → D-Glucose 6-phosphate [cytosol] + Pyruvate [cytosol]
   Genes: unknown genes and S9G_RS15365) or (S9G_RS07580 and unknown genes and S9G_RS15365) or ((S9G_RS08735 or S9G_RS04400) and (S9G_RS04400 or S9G_RS08735))

70. L-glutamine transport via ABC system, EC 3.6.3.21
   ATP [cytosol] + L-glutamine [extracellular space] + Water [cytosol] → ADP [cytosol] + L-glutamine [cytosol] + proton [cytosol] + hydrogenphosphate [cytosol]
   Genes: 1157349.3.1599_24.peg

71. L-glutamate transport via proton symport, reversible
   L-glutamate [extracellular space] + proton [extracellular space] ⇌ L-glutamate [cytosol] + proton [cytosol]
   Genes: S9G_RS06025

72. Glycyl-L-asparagine transport via ABC system
   ATP [cytosol] + Glycyl-L-asparagine [extracellular space] + Water [cytosol] → ADP [cytosol] + Glycyl-L-asparagine [cytosol] + proton [cytosol] + hydrogenphosphate [cytosol]
   Genes: (S9G_RS08510 or S9G_RS18725) or (S9G_RS18715 or S9G_RS08500) or (S9G_RS08505 or S9G_RS18730) or (S9G_RS18400 or S9G_RS08485 or S9G_RS18710 or S9G_RS08030 or S9G_RS16545 or S9G_RS09325 or S9G_RS04565 or S9G_RS11525 or S9G_RS20075 or S9G_RS20145 or S9G_RS12835 or S9G_RS18595)

73. Glycyl-L-aspartate transport via ABC system
   ATP [cytosol] + Glycyl-L-aspartate [extracellular space] + Water [cytosol] → ADP [cytosol] + Glycyl-L-aspartate [cytosol] + proton [cytosol] + hydrogenphosphate [cytosol]
   Genes: (S9G_RS08510 or S9G_RS18725) or (S9G_RS18715 or S9G_RS08500) or (S9G_RS18730 or S9G_RS08505) or (S9G_RS18595 or S9G_RS12835 or S9G_RS20145 or S9G_RS20075 or S9G_RS11525 or S9G_RS09325 or S9G_RS04565 or S9G_RS16545 or S9G_RS08030 or S9G_RS18710 or S9G_RS08485 or S9G_RS18400)

74. Glycine betaine transport via ABC system
   ATP [cytosol] + glycine betaine [extracellular space] + Water [cytosol] → ADP [cytosol] + glycine betaine [cytosol] + proton [cytosol] + hydrogenphosphate [cytosol]
   Genes: (S9G_RS16150 and S9G_RS16155 and S9G_RS16155) or S9G_RS07400 or S9G_RS07405 or S9G_RS16150

75. Gly-Cys ABC transporter
   ATP [cytosol] + Gly-Cys [extracellular space] + Water [cytosol] → ADP [cytosol] + Gly-Cys [cytosol] + proton [cytosol] + hydrogenphosphate [cytosol]
   Genes: (S9G_RS18725 or S9G_RS08510) or (S9G_RS18715 or S9G_RS08500) or (S9G_RS18730 or S9G_RS08505) or (S9G_RS08030 or S9G_RS18710 or S9G_RS08485 or S9G_RS18400 or S9G_RS11525 or S9G_RS09325 or S9G_RS04565 or S9G_RS16545 or S9G_RS20145 or S9G_RS20075 or S9G_RS18595 or S9G_RS12835)

76. Glycerol Transport via Channel
   Glycerol [cytosol] ⇌ Glycerol [extracellular space]
   Genes: S9G_RS13465 or S9G_RS13000

77. Glycyl-L-glutamine transport via ABC system
   ATP [cytosol] + Glycyl-L-glutamine [extracellular space] + Water [cytosol] → ADP [cytosol] + Glycyl-L-glutamine [cytosol] + proton [cytosol] + hydrogenphosphate [cytosol]
   Genes: (S9G_RS18725 or S9G_RS08510) or (S9G_RS08500 or S9G_RS18715) or (S9G_RS08505 or S9G_RS18730) or (S9G_RS08030 or S9G_RS18710 or S9G_RS08485 or S9G_RS18400 or S9G_RS11525 or S9G_RS09325 or S9G_RS04565 or S9G_RS16545 or S9G_RS20145 or S9G_RS20075 or S9G_RS18595 or S9G_RS12835)

78. Glycyl-L-glutamate transport via ABC system
   ATP [cytosol] + Glycyl-L-glutamate [extracellular space] + Water [cytosol] → ADP [cytosol] + Glycyl-L-glutamate [cytosol] + proton [cytosol] + hydrogenphosphate [cytosol]
   Genes: (S9G_RS18725 or S9G_RS08510) or (S9G_RS08500 or S9G_RS18715) or (S9G_RS18730 or S9G_RS08505) or (S9G_RS09325 or S9G_RS04565 or S9G_RS11525 or S9G_RS16545 or S9G_RS18710 or S9G_RS08030 or S9G_RS18400 or S9G_RS08485 or S9G_RS18595 or S9G_RS12835 or S9G_RS20145 or S9G_RS20075)

79. Transport of Glycylleucine by the Apical Pept1 Amino Acid Transporters
   Glycylleucine [extracellular space] + proton [extracellular space] → Glycylleucine [cytosol] + proton [cytosol]
   Genes: (S9G_RS18725 or S9G_RS08510) or (S9G_RS18715 or S9G_RS08500) or (S9G_RS08505 or S9G_RS18730) or (S9G_RS11525 or S9G_RS04565 or S9G_RS09325 or S9G_RS16545 or S9G_RS08030 or S9G_RS18710 or S9G_RS08485 or S9G_RS18400 or S9G_RS18595 or S9G_RS12835 or S9G_RS20145 or S9G_RS20075)

80. Glycyl-L-methionine transport via ABC system
   ATP [cytosol] + Glycyl-L-methionine [extracellular space] + Water [cytosol] → ADP [cytosol] + Glycyl-L-methionine [cytosol] + proton [cytosol] + hydrogenphosphate [cytosol]
   Genes: (S9G_RS18725 or S9G_RS08510) or (S9G_RS18715 or S9G_RS08500) or (S9G_RS08505 or S9G_RS18730) or (S9G_RS11525 or S9G_RS09325 or S9G_RS04565 or S9G_RS16545 or S9G_RS08030 or S9G_RS18710 or S9G_RS08485 or S9G_RS18400 or S9G_RS18595 or S9G_RS12835 or S9G_RS20145 or S9G_RS20075)